Plant polysaccharide degradation in Escherichia coli IAI39
Subsystem of AGORA2 Escherichia coli IAI39, a genome-scale metabolic model of Escherichia coli IAI39, version 2.01. It holds 6 reactions and 5 genes.

- Apigenin 7-O-beta-D-glucoside + UDP-apiose <-> Apigenin 7-O-[beta-D-apiosyl-(1->2)-beta-D-glucoside] + H+ + UDP in the cytosol. UDP-apiose:apigenin 7-O-beta-D-glucoside 2-O-beta-D-apiofuranosyltransferase, encoded by ECIAI39_0275.
- L-arabinose + ATP <-> ADP + beta-L-Arabinose 1-phosphate in the cytosol. ATP:L-arabinose 1-phosphotransferase, encoded by YP_002409021.1 or ECIAI39_3091.
- H2O + Melibiose -> D-Galactose + D-glucose in the cytosol. a-galactosidase (melibiose) (EC 3.2.1.22), encoded by ECIAI39_4543.
- H2O + Stachyose <-> D-Galactose + Raffinose in the cytosol. a-galactosidase (stachyose) (EC 3.2.1.22), encoded by ECIAI39_4543.
- H2O + Raffinose -> D-Galactose + Sucrose in the cytosol. Raffinose galactohydrolase (EC 3.2.1.22), encoded by ECIAI39_4543.
- Benzaldehyde cyanohydrin + Vicianose <-> H2O + (R)-Vicianin in the cytosol. Vicianin hydrolase, encoded by ECIAI39_4284.